Carbohydrates and related molecules in Corynebacterium phoceense MC1
Subsystem of EMBL GEMs Corynebacterium phoceense MC1, a genome-scale metabolic model of Corynebacterium phoceense MC1. It holds 6 reactions and 4 genes.
The model file names no subsystems; reactions are grouped by the subsystem or pathway that their identifiers have in BiGG, VMH, KEGG or MetaCyc, so a group may be only a fragment of its pathway.

1. Aldehyde dehydrogenase  propanal  NAD (ALDD3)
   H2O + NAD+ + Propanal => 2 H+ + NADH + Propionate (n-C3:0)  (cytosol)
   Genes: BN9444_RS03910 [WP_068801440_1]

2. Arabinose reductase (ARABRr), EC 1.1.1.2, 1.1.1.21
   L-Arabinose + H+ + NADPH <=> NADP+ + L Arabinitol  (cytosol)
   Genes: BN9444_RS11505 [WP_066488396_1]

3. Beta glucosidase  cellobiose (BG_CELLB), EC 3.2.1.21, 3.2.1.74
   H2O + Cellobiose => 2 D-Glucose  (extracellular space)
   Genes: BN9444_RS07805 [WP_066487586_1]

4. Beta glucosidase  methyl alpha D glucoside (BG_MADG), EC 3.2.1.21
   H2O + Alpha Methyl D glucoside => D-Glucose + Methanol  (extracellular space)
   Genes: BN9444_RS07805 [WP_066487586_1]

5. Beta glucosidase (BG_MBDG), EC 3.2.1.21
   H2O + Beta Methylglucoside => D-Glucose + Methanol  (extracellular space)
   Genes: BN9444_RS07805 [WP_066487586_1]

6. FORAMD, EC 3.5.1.49
   H2O + Formamide => Formate + Ammonium  (cytosol)
   Genes: BN9444_RS12460 [WP_068802037_1]